A KEGG organism pathway
Organism: Phycisphaera mikurensis (Prokaryotes > Bacteria > Planctomycetota > Phycisphaera)
Genes are placed on KEGG's reference pathway by orthology. The organism may not use every step.

[Reaction sequence 1]
1. Nitrate => Nitrite. Nitrite + H2O + 2 Oxidized ferredoxin <=> Nitrate + 2 Reduced ferredoxin (R00791, EC 1.7.7.2). Catalysed by ferredoxin-nitrate reductase: PSMK_20350.
2. Nitrite => Ammonia. Ammonia + 2 H2O + 6 Oxidized ferredoxin <=> Nitrite + 6 Reduced ferredoxin + 6 H+ (R00790, EC 1.7.7.1). Catalysed by ferredoxin-nitrite reductase: PSMK_20410.

The pathway described above: Nitrogen cycle - Phycisphaera mikurensis
KEGG pathway phm01310
Class: Pathway map

[Modules complete in this genome]
- Assimilatory nitrate reduction, nitrate => ammonia (M00531)
